Cyanoamino acid metabolism - Helicobacter pylori Puno135
KEGG pathway heu00460
Organism: Helicobacter pylori Puno135 (Prokaryotes > Bacteria > Campylobacterota > Helicobacter)
Derived from the reference map by orthology, which does not show that the pathway is active here.
Class: Metabolism > Metabolism of other amino acids

Reactions
* Formamide => Ammonia. Formamide + H2O <=> Formate + Ammonia (R00524, EC 3.5.1.49). Catalysed by formamidase: amiF (HPPN135_06350).
* L-Asparagine => L-Aspartate. L-Asparagine + H2O <=> L-Aspartate + Ammonia (R00485, EC 3.5.1.1). Catalysed by L-asparaginase: HPPN135_03535.
* 3-Cyano-L-alanine => gamma-Glutamyl-beta-cyanoalanine. 3-Cyano-L-alanine + L-Glutamate <=> gamma-Glutamyl-beta-cyanoalanine + H2O (R03970, EC 2.3.2.2). Catalysed by gamma-glutamyltranspeptidase / glutathione hydrolase: HPPN135_05715.
* 3-Aminopropiononitrile => gamma-Glutamyl-beta-aminopropiononitrile. 3-Aminopropiononitrile + L-Glutamate <=> gamma-Glutamyl-beta-aminopropiononitrile + H2O (R03971, EC 2.3.2.2). Catalysed by gamma-glutamyltranspeptidase / glutathione hydrolase: HPPN135_05715.
* Glycine <=> L-Serine. 5,10-Methylenetetrahydrofolate + Glycine + H2O <=> Tetrahydrofolate + L-Serine (R00945, EC 2.1.2.1). Catalysed by glycine hydroxymethyltransferase: HPPN135_00920.
